ethylene biosynthesis II (microbes) in an organism or community that the file does not name
Subsystem of SGB_021 (petemeng/metagenomics-best-practices), a genome-scale metabolic model of an organism or community that the file does not name. It holds 7 reactions and 3 genes.

reaction | equation | compartment | EC | gene rule | PMID
L-Glutamate 5-semialdehyde:NAD+ oxidoreductase | H2O + NAD + L-Glutamate5-semialdehyde -> 2 H+ + NADH + L-Glutamate | cytosol | 1.2.1.88 | SGB_021__k141_15625_26 or SGB_021__k141_40548_2 or SGB_021__k141_45155_50 | -
L-glutamate 5-semialdehyde dehydratase (spontaneous) | L-Glutamate5-semialdehyde -> H2O + H+ + 1-Pyrroline-5-carboxylate | cytosol | - | - | -
(S)-1-pyrroline-5-carboxylate:NAD+ oxidoreductase | 2 H2O + NAD + 1-Pyrroline-5-carboxylate -> H+ + NADH + L-Glutamate | cytosol | 1.2.1.88 | SGB_021__k141_15625_26 or SGB_021__k141_40548_2 or SGB_021__k141_45155_50 | -
(S)-1-pyrroline-5-carboxylate:NADP+ oxidoreductase | 2 H2O + NADP + 1-Pyrroline-5-carboxylate -> H+ + NADPH + L-Glutamate | cytosol | 1.2.1.88 | SGB_021__k141_15625_26 or SGB_021__k141_40548_2 or SGB_021__k141_45155_50 | -
L-1-Pyrroline-3-hydroxy-5-carboxylate:NAD+ oxidoreductase | 2 H2O + NAD + 3-Hydroxy-L-1-pyrroline-5-carboxylate <-> H+ + NADH + 4-Hydroxy-L-glutamate | cytosol | 1.2.1.88 | SGB_021__k141_15625_26 or SGB_021__k141_40548_2 or SGB_021__k141_45155_50 | -
L-1-Pyrroline-3-hydroxy-5-carboxylate:NADP+ oxidoreductase | 2 H2O + NADP + 3-Hydroxy-L-1-pyrroline-5-carboxylate <-> H+ + NADPH + 4-Hydroxy-L-glutamate | cytosol | 1.2.1.88 | SGB_021__k141_15625_26 or SGB_021__k141_40548_2 or SGB_021__k141_45155_50 | -
L-erythro-4-Hydroxyglutamate:NAD+ oxidoreductase | 2 H+ + NADH + 4-Hydroxy-L-glutamate <-> H2O + NAD + L-4-Hydroxyglutamatesemialdehyde | cytosol | 1.2.1.88 | SGB_021__k141_15625_26 or SGB_021__k141_40548_2 or SGB_021__k141_45155_50 | -

Genes: SGB_021__k141_15625_26, SGB_021__k141_40548_2, SGB_021__k141_45155_50